One subsystem of Fragaria_vesca_SEED_model (dengxiao01/model_contorl), a genome-scale metabolic model of Fragaria vesca: 3 reactions and 2 genes.
The model file names no subsystems; reactions are grouped by the subsystem or pathway that their identifiers have in BiGG, VMH, KEGG or MetaCyc, so a group may be only a fragment of its pathway.

reaction | equation | compartment | EC | gene rule | PMID
geranylgeranyl diphosphate isopentenyl diphosphate transtransferase d0 | Isopentenyldiphosphate + Geranylgeranyl diphosphate => PPi + H+ + pendp | stroma_0 | 2.5.1.81 | mrna30385.1-v1.0-hybrid or mrna27140.1-v1.0-hybrid | -
geranylgeranyl diphosphate isopentenyl diphosphate transtransferase m0 | Isopentenyldiphosphate + Geranylgeranyl diphosphate => PPi + H+ + pendp | mitochondria_0 | 2.5.1.81 | mrna30385.1-v1.0-hybrid or mrna27140.1-v1.0-hybrid | -
geranylgeranyl diphosphate isopentenyl diphosphate transtransferase r0 | Isopentenyldiphosphate + Geranylgeranyl diphosphate => PPi + H+ + pendp | endoplasmic_Reticulum_0 | 2.5.1.81 | mrna30385.1-v1.0-hybrid or mrna27140.1-v1.0-hybrid | -

Subsystem: ophiobolin F biosynthesis